Cardiolipin Biosynthesis CL(i-14:0/i-16:0/17:0/i-17:0) (SMP0446750)

Organism: Homo sapiens
Category: Metabolite Pathway / Metabolic

Summary
Cardiolipin (CL) is an important component of the inner mitochondrial membrane where it constitutes about 20% of the total lipid composition. It is essential for the optimal function of numerous enzymes that are involved in mitochondrial energy metabolism (Wikipedia). Cardiolipin biosynthesis occurs mainly in the mitochondria, but there also exists an alternative synthesis route for CDP-diacylglycerol that takes place in the endoplasmic reticulum. This second route may supplement this pathway. All membrane-localized enzymes are coloured dark green in the image. First, dihydroxyacetone phosphate (or glycerone phosphate) from glycolysis is used by the cytosolic enzyme glycerol-3-phosphate dehydrogenase [NAD(+)] to synthesize sn-glycerol 3-phosphate. Second, the mitochondrial outer membrane enzyme glycerol-3-phosphate acyltransferase esterifies an acyl-group to the sn-1 position of sn-glycerol 3-phosphate to form 1-acyl-sn-glycerol 3-phosphate (lysophosphatidic acid or LPA). Third, the enzyme 1-acyl-sn-glycerol-3-phosphate acyltransferase converts LPA into phosphatidic acid (PA or 1,2-diacyl-sn-glycerol 3-phosphate) by esterifying an acyl-group to the sn-2 position of the glycerol backbone. PA is then transferred to the inner mitochondrial membrane to continue cardiolipin synthesis. Fourth, magnesium-dependent phosphatidate cytidylyltransferase catalyzes the conversion of PA into CDP-diacylglycerol. Fifth, CDP-diacylglycerol--glycerol-3-phosphate 3-phosphatidyltransferase synthesizes phosphatidylglycerophosphate (PGP). Sixth, phosphatidylglycerophosphatase and protein-tyrosine phosphatase dephosphorylates PGP to form phosphatidylglycerol (PG). Last, cardiolipin synthase catalyzes the synthesis of cardiolipin by transferring a phosphatidyl group from a second CDP-diacylglycerol to PG. It requires a divalent metal cation cofactor.

References
PMID 16678169, PMID 21173190, PMID 22409430, PMID 18238778, PMID 16460752, PMID 24549054, PMID 7772607, PMID 14702039, PMID 17974005